One subsystem of 29388.310 (emmamglass/ProbioticsAndWomensHealth), a genome-scale metabolic model of Staphylococcus capitis: 13 reactions and 14 genes.
The model file names no subsystems; reactions are grouped by the subsystem or pathway that their identifiers have in BiGG, VMH, KEGG or MetaCyc, so a group may be only a fragment of its pathway.
The model names genes by KEGG entries, such as dav:DESACE_07045. These are probably homologs, not this organism's own genes.

- UDP-L-Ara4FN + H+ + Undecaprenylphosphate <-> Undecaprenyl phosphate alpha-L-Ara4FN + UDP in the cytosol. Udp-4-Deoxy-4-Formamido-L-Arabinose:Undecaprenyl-Phosphate 4-Deoxy-4-Formamido-L-Arabinosyltransferase (EC 2.4.2.-, 2.7.8.30), encoded by dav:DESACE_07045.
- NADP + UDP-MurNAc <-> UDP-N-acetylglucosamine enolpyruvate + NADPH + H+ in the cytosol. UDP-N-acetylmuramate:NADP+ oxidoreductase (EC 1.1.1.158, 1.3.1.98), encoded by scap:AYP1020_0103.
- UDP-MurNAc + NAD <-> NADH + H+ + UDP-N-acetylglucosamine enolpyruvate in the cytosol. UDP-N-acetylmuramate:NADP+ oxidoreductase (EC 1.1.1.158, 1.3.1.98), encoded by scap:AYP1020_0103.
- N-Acetyl-beta-D-glucosamine + Protein N-pros-phosphohistidine <-> N-Acetyl-D-glucosamine 6-phosphate + Protein histidine in the cytosol. Protein-N(pai)-phosphohistidine:sugar N(pai)-phosphotransferase (EC 2.7.1.69), encoded by scap:AYP1020_1005.
- H2O + N-Acetyl-D-glucosamine 6-phosphate <-> Acetate + D-Glucosamine phosphate in the cytosol. N-Acetyl-D-glucosamine-6-phosphate amidohydrolase (EC 3.5.1.25), encoded by scap:AYP1020_0069.
- D-Glucosamine phosphate <-> D-Glucosamine1-phosphate in the cytosol. Phosphoglucosamine Mutase (EC 5.4.2.10), encoded by scap:AYP1020_1345.
- Acetyl-CoA + D-Glucosamine1-phosphate -> CoA + H+ + N-Acetyl-D-glucosamine1-phosphate in the cytosol. Glucosamine-1-Phosphate N-Acetyltransferase (EC 2.3.1.157), encoded by scap:AYP1020_2231.
- UTP + N-Acetyl-D-glucosamine1-phosphate <-> UDP-N-acetylglucosamine + PPi in the cytosol. Udp-N-Acetylglucosamine Diphosphorylase (EC 2.7.7.23), encoded by pmq:PM3016_6624 or scap:AYP1020_2231.
- UDP-N-acetylglucosamine <-> UDP-N-acetyl-D-mannosamine in the cytosol. UDP-N-acetyl-D-glucosamine 2-epimerase (EC 5.1.3.14), encoded by scap:AYP1020_1297.
- UDP-N-acetylglucosamine + Phosphoenolpyruvate -> UDP-N-acetylglucosamine enolpyruvate + Phosphate in the cytosol. Phosphoenolpyruvate:Udp-N-Acetyl-D-Glucosamine 1-Carboxyvinyl-Transferase (EC 2.5.1.7), encoded by scap:AYP1020_1311 or scap:AYP1020_1286.
- H2O + D-Glucosamine phosphate <-> NH3 + 6-O-phosphonato-beta-D-fructofuranose in the cytosol. D-Glucosamine-6-Phosphate Aminohydrolase (Ketol Isomerizing) (EC 3.5.99.6), encoded by sbac:BVH56_02370 or scap:AYP1020_2318.
- 2-acetamido-3-O-[(1R)-1-carboxylatoethyl]-2-deoxy-6-O-phosphonato-beta-D-glucopyranose + H2O <-> D-Lactate + N-Acetyl-D-glucosamine 6-phosphate in the cytosol. N-Acetylmuramate 6-Phosphate Hydro-Lyase (N-Acetyl-D-Glucosamine 6-Phosphate Forming) (EC 4.2.1.126), encoded by scap:AYP1020_1493.
- N-Acetylmuramate + Protein N-pros-phosphohistidine <-> Protein histidine + 2-acetamido-3-O-[(1R)-1-carboxylatoethyl]-2-deoxy-6-O-phosphonato-beta-D-glucopyranose in the cytosol. Protein-N(pai)-phosphohistidine:sugar N(pai)-phosphotransferase (EC 2.7.1.69), encoded by scap:AYP1020_0739.

Genes: pmq:PM3016_6624, scap:AYP1020_2231, scap:AYP1020_1345, scap:AYP1020_1297, sbac:BVH56_02370, scap:AYP1020_2318, dav:DESACE_07045, scap:AYP1020_0103, scap:AYP1020_1005, scap:AYP1020_0069, scap:AYP1020_1493, scap:AYP1020_1311, scap:AYP1020_1286, scap:AYP1020_0739

Subsystem: Amino sugar and nucleotide sugar metabolism